Pathway: Biosynthesis of various plant secondary metabolites - Streptococcus sp. KHUD_010
KEGG pathway stkh00999
Organism: Streptococcus sp. KHUD_010 (Prokaryotes > Bacteria > Bacilli > Streptococcus)
Derived from the reference map by orthology, which does not show that the pathway is active here.
Only part of this genome's gene assignments is listed here.
Class: Metabolism > Biosynthesis of other secondary metabolites

Reactions:
L-Methionine => S-Adenosyl-L-methionine. Orthophosphate + Diphosphate + S-Adenosyl-L-methionine <=> ATP + L-Methionine + H2O (R00177, EC 2.5.1.6). Catalysed by S-adenosylmethionine synthetase: metK (ABKA15_04630).
